# Metabolic pathways - Mycobacteroides salmoniphilum (part 1 of 8)
KEGG pathway msal01100
Organism: Mycobacteroides salmoniphilum (Prokaryotes > Bacteria > Actinomycetota > Mycobacteroides)
Projected from a reference pathway through KEGG orthologs, so not all of it need apply to this organism.
Class: Pathway map

Fatty acid biosynthesis, elongation (module M00083, complete in this genome)
1. Acetyl-[acyl-carrier protein] + Malonyl-[acyl-carrier protein] <=> Acetoacetyl-[acp]. Acetyl-[acyl-carrier protein] + Malonyl-[acyl-carrier protein] <=> Acetoacetyl-[acp] + CO2 + Acyl-carrier protein (R04355, EC 2.3.1.-). Catalysed by fatty acid synthase, bacteria type: DSM43276_01368.
2. Acetoacetyl-[acp] <=> (3R)-3-Hydroxybutanoyl-[acyl-carrier protein]. (3R)-3-Hydroxybutanoyl-[acyl-carrier protein] + NADP+ <=> Acetoacetyl-[acp] + NADPH + H+ (R04533, EC 1.1.1.100, 2.3.1.-). Catalysed by 3-oxoacyl-[acyl-carrier protein] reductase: novJ (DSM43276_00516), bdcA (DSM43276_00693), fabG_3 (DSM43276_00786), fabG_5 (DSM43276_01076), fabG_8 (DSM43276_01413), fabG_11 (DSM43276_02545), fabG_14 (DSM43276_04305); fatty acid synthase, bacteria type: DSM43276_01368.
3. (3R)-3-Hydroxybutanoyl-[acyl-carrier protein] <=> But-2-enoyl-[acyl-carrier protein]. (3R)-3-Hydroxybutanoyl-[acyl-carrier protein] <=> But-2-enoyl-[acyl-carrier protein] + H2O (R04428, EC 2.3.1.-). Catalysed by fatty acid synthase, bacteria type: DSM43276_01368.
4. But-2-enoyl-[acyl-carrier protein] <=> Butyryl-[acp]. Butyryl-[acp] + NAD+ <=> But-2-enoyl-[acyl-carrier protein] + NADH + H+ (R04429, EC 1.3.1.9, 2.3.1.-). Catalysed by enoyl-[acyl-carrier protein] reductase II: DSM43276_03819; fatty acid synthase, bacteria type: DSM43276_01368.
5. Butyryl-[acp] + Malonyl-[acyl-carrier protein] <=> 3-Oxohexanoyl-[acp]. Butyryl-[acp] + Malonyl-[acyl-carrier protein] <=> 3-Oxohexanoyl-[acp] + CO2 + Acyl-carrier protein (R04952, EC 2.3.1.-). Catalysed by fatty acid synthase, bacteria type: DSM43276_01368.
6. 3-Oxohexanoyl-[acp] <=> (3R)-3-Hydroxyhexanoyl-[acyl-carrier protein]. (3R)-3-Hydroxyhexanoyl-[acyl-carrier protein] + NADP+ <=> 3-Oxohexanoyl-[acp] + NADPH + H+ (R04953, EC 1.1.1.100, 2.3.1.-). Catalysed by 3-oxoacyl-[acyl-carrier protein] reductase: novJ, bdcA, fabG_3, fabG_5, fabG_8, fabG_11, fabG_14; fatty acid synthase, bacteria type: DSM43276_01368.
7. (3R)-3-Hydroxyhexanoyl-[acyl-carrier protein] <=> trans-Hex-2-enoyl-[acp]. (3R)-3-Hydroxyhexanoyl-[acyl-carrier protein] <=> trans-Hex-2-enoyl-[acp] + H2O (R04954, EC 2.3.1.-). Catalysed by fatty acid synthase, bacteria type: DSM43276_01368.
8. trans-Hex-2-enoyl-[acp] <=> Hexanoyl-[acp]. Hexanoyl-[acp] + NAD+ <=> trans-Hex-2-enoyl-[acp] + NADH + H+ (R04955, EC 1.3.1.9, 2.3.1.-). Catalysed by enoyl-[acyl-carrier protein] reductase II: DSM43276_03819; fatty acid synthase, bacteria type: DSM43276_01368.
9. Hexanoyl-[acp] + Malonyl-[acyl-carrier protein] <=> 3-Oxooctanoyl-[acp]. Hexanoyl-[acp] + Malonyl-[acyl-carrier protein] <=> 3-Oxooctanoyl-[acp] + CO2 + Acyl-carrier protein (R04957, EC 2.3.1.-). Catalysed by fatty acid synthase, bacteria type: DSM43276_01368.
10. 3-Oxooctanoyl-[acp] <=> (3R)-3-Hydroxyoctanoyl-[acyl-carrier protein]. (3R)-3-Hydroxyoctanoyl-[acyl-carrier protein] + NADP+ <=> 3-Oxooctanoyl-[acp] + NADPH + H+ (R04536, EC 1.1.1.100, 2.3.1.-). Catalysed by 3-oxoacyl-[acyl-carrier protein] reductase: novJ, bdcA, fabG_3, fabG_5, fabG_8, fabG_11, fabG_14; fatty acid synthase, bacteria type: DSM43276_01368.
11. (3R)-3-Hydroxyoctanoyl-[acyl-carrier protein] <=> trans-Oct-2-enoyl-[acp]. (3R)-3-Hydroxyoctanoyl-[acyl-carrier protein] <=> trans-Oct-2-enoyl-[acp] + H2O (R04537, EC 2.3.1.-). Catalysed by fatty acid synthase, bacteria type: DSM43276_01368.
12. trans-Oct-2-enoyl-[acp] <=> Octanoyl-[acp]. Octanoyl-[acp] + NAD+ <=> trans-Oct-2-enoyl-[acp] + NADH + H+ (R04958, EC 1.3.1.9, 2.3.1.-). Catalysed by enoyl-[acyl-carrier protein] reductase II: DSM43276_03819; fatty acid synthase, bacteria type: DSM43276_01368.
13. Octanoyl-[acp] + Malonyl-[acyl-carrier protein] <=> 3-Oxodecanoyl-[acp]. Octanoyl-[acp] + Malonyl-[acyl-carrier protein] <=> 3-Oxodecanoyl-[acp] + CO2 + Acyl-carrier protein (R04960, EC 2.3.1.-). Catalysed by fatty acid synthase, bacteria type: DSM43276_01368.
14. 3-Oxodecanoyl-[acp] <=> (3R)-3-Hydroxydecanoyl-[acyl-carrier protein]. (3R)-3-Hydroxydecanoyl-[acyl-carrier protein] + NADP+ <=> 3-Oxodecanoyl-[acp] + NADPH (R04534, EC 1.1.1.100, 2.3.1.-). Catalysed by 3-oxoacyl-[acyl-carrier protein] reductase: novJ, bdcA, fabG_3, fabG_5, fabG_8, fabG_11, fabG_14; fatty acid synthase, bacteria type: DSM43276_01368.
15. (3R)-3-Hydroxydecanoyl-[acyl-carrier protein] <=> trans-Dec-2-enoyl-[acp]. (3R)-3-Hydroxydecanoyl-[acyl-carrier protein] <=> trans-Dec-2-enoyl-[acp] + H2O (R04535, EC 2.3.1.-). Catalysed by fatty acid synthase, bacteria type: DSM43276_01368.
16. trans-Dec-2-enoyl-[acp] <=> Decanoyl-[acp]. Decanoyl-[acp] + NAD+ <=> trans-Dec-2-enoyl-[acp] + NADH + H+ (R04961, EC 1.3.1.9, 2.3.1.-). Catalysed by enoyl-[acyl-carrier protein] reductase II: DSM43276_03819; fatty acid synthase, bacteria type: DSM43276_01368.
17. Decanoyl-[acp] + Malonyl-[acyl-carrier protein] <=> 3-Oxododecanoyl-[acp]. Decanoyl-[acp] + Malonyl-[acyl-carrier protein] <=> 3-Oxododecanoyl-[acp] + CO2 + Acyl-carrier protein (R04963, EC 2.3.1.-). Catalysed by fatty acid synthase, bacteria type: DSM43276_01368.
18. 3-Oxododecanoyl-[acp] <=> (3R)-3-Hydroxydodecanoyl-[acyl-carrier protein]. (3R)-3-Hydroxydodecanoyl-[acyl-carrier protein] + NADP+ <=> 3-Oxododecanoyl-[acp] + NADPH + H+ (R04964, EC 1.1.1.100, 2.3.1.-). Catalysed by 3-oxoacyl-[acyl-carrier protein] reductase: novJ, bdcA, fabG_3, fabG_5, fabG_8, fabG_11, fabG_14; fatty acid synthase, bacteria type: DSM43276_01368.
19. (3R)-3-Hydroxydodecanoyl-[acyl-carrier protein] <=> trans-Dodec-2-enoyl-[acp]. (3R)-3-Hydroxydodecanoyl-[acyl-carrier protein] <=> trans-Dodec-2-enoyl-[acp] + H2O (R04965, EC 2.3.1.-). Catalysed by fatty acid synthase, bacteria type: DSM43276_01368.
20. trans-Dodec-2-enoyl-[acp] <=> Dodecanoyl-[acyl-carrier protein]. Dodecanoyl-[acyl-carrier protein] + NAD+ <=> trans-Dodec-2-enoyl-[acp] + NADH + H+ (R04724, EC 1.3.1.9, 2.3.1.-). Catalysed by enoyl-[acyl-carrier protein] reductase II: DSM43276_03819; fatty acid synthase, bacteria type: DSM43276_01368.
21. Dodecanoyl-[acyl-carrier protein] + Malonyl-[acyl-carrier protein] <=> 3-Oxotetradecanoyl-[acp]. Dodecanoyl-[acyl-carrier protein] + Malonyl-[acyl-carrier protein] <=> 3-Oxotetradecanoyl-[acp] + CO2 + Acyl-carrier protein (R04726, EC 2.3.1.-). Catalysed by fatty acid synthase, bacteria type: DSM43276_01368.
22. 3-Oxotetradecanoyl-[acp] <=> (3R)-3-Hydroxytetradecanoyl-[acyl-carrier protein]. (3R)-3-Hydroxytetradecanoyl-[acyl-carrier protein] + NADP+ <=> 3-Oxotetradecanoyl-[acp] + NADPH + H+ (R04566, EC 1.1.1.100, 2.3.1.-). Catalysed by 3-oxoacyl-[acyl-carrier protein] reductase: novJ, bdcA, fabG_3, fabG_5, fabG_8, fabG_11, fabG_14; fatty acid synthase, bacteria type: DSM43276_01368.
23. (3R)-3-Hydroxytetradecanoyl-[acyl-carrier protein] <=> trans-Tetradec-2-enoyl-[acp]. (3R)-3-Hydroxytetradecanoyl-[acyl-carrier protein] <=> trans-Tetradec-2-enoyl-[acp] + H2O (R04568, EC 2.3.1.-). Catalysed by fatty acid synthase, bacteria type: DSM43276_01368.
24. trans-Tetradec-2-enoyl-[acp] <=> Tetradecanoyl-[acp]. Tetradecanoyl-[acp] + NAD+ <=> trans-Tetradec-2-enoyl-[acp] + NADH + H+ (R04966, EC 1.3.1.9, 2.3.1.-). Catalysed by enoyl-[acyl-carrier protein] reductase II: DSM43276_03819; fatty acid synthase, bacteria type: DSM43276_01368.
25. Tetradecanoyl-[acp] + Malonyl-[acyl-carrier protein] <=> 3-Oxohexadecanoyl-[acp]. Tetradecanoyl-[acp] + Malonyl-[acyl-carrier protein] <=> 3-Oxohexadecanoyl-[acp] + CO2 + Acyl-carrier protein (R04968, EC 2.3.1.-). Catalysed by fatty acid synthase, bacteria type: DSM43276_01368.
26. 3-Oxohexadecanoyl-[acp] <=> (3R)-3-Hydroxypalmitoyl-[acyl-carrier protein]. (3R)-3-Hydroxypalmitoyl-[acyl-carrier protein] + NADP+ <=> 3-Oxohexadecanoyl-[acp] + NADPH + H+ (R04543, EC 1.1.1.100, 2.3.1.-). Catalysed by 3-oxoacyl-[acyl-carrier protein] reductase: novJ, bdcA, fabG_3, fabG_5, fabG_8, fabG_11, fabG_14; fatty acid synthase, bacteria type: DSM43276_01368.
27. (3R)-3-Hydroxypalmitoyl-[acyl-carrier protein] <=> trans-Hexadec-2-enoyl-[acp]. (3R)-3-Hydroxypalmitoyl-[acyl-carrier protein] <=> trans-Hexadec-2-enoyl-[acp] + H2O (R04544, EC 2.3.1.-). Catalysed by fatty acid synthase, bacteria type: DSM43276_01368.
28. trans-Hexadec-2-enoyl-[acp] <=> Hexadecanoyl-[acp]. Hexadecanoyl-[acp] + NAD+ <=> trans-Hexadec-2-enoyl-[acp] + NADH + H+ (R04969, EC 1.3.1.9, 2.3.1.-). Catalysed by enoyl-[acyl-carrier protein] reductase II: DSM43276_03819; fatty acid synthase, bacteria type: DSM43276_01368.

beta-Oxidation (module M00087, complete in this genome)
1. Palmitoyl-CoA <=> trans-Hexadec-2-enoyl-CoA. Palmitoyl-CoA + FAD <=> trans-Hexadec-2-enoyl-CoA + FADH2 (R01279, EC 1.3.3.6, 1.3.8.7, 1.3.8.8). Catalysed by acyl-CoA oxidase: acrC_6 (DSM43276_03385); acyl-CoA dehydrogenase: acrC_1 (DSM43276_00208), mmgC_1 (DSM43276_00278), mmgC_3 (DSM43276_00946), mmgC_4 (DSM43276_01623), DSM43276_03303, acdA_8 (DSM43276_03310), mmgC_7 (DSM43276_03430), bbsG_2 (DSM43276_04642); long-chain-acyl-CoA dehydrogenase: mmgC_6 (DSM43276_02821).
2. trans-Hexadec-2-enoyl-CoA <=> (S)-3-Hydroxyhexadecanoyl-CoA. (S)-3-Hydroxyhexadecanoyl-CoA <=> trans-Hexadec-2-enoyl-CoA + H2O (R04738, EC 4.2.1.17). Catalysed by enoyl-CoA hydratase: echA8_3 (DSM43276_01053), echA8_4 (DSM43276_02438), DSM43276_03173; 3-hydroxyacyl-CoA dehydrogenase / enoyl-CoA hydratase / 3-hydroxybutyryl-CoA epimerase: fadJ (DSM43276_00715).
3. (S)-3-Hydroxyhexadecanoyl-CoA <=> 3-Oxopalmitoyl-CoA. (S)-3-Hydroxyhexadecanoyl-CoA + NAD+ <=> 3-Oxopalmitoyl-CoA + NADH + H+ (R04737, EC 1.1.1.35). Catalysed by 3-hydroxyacyl-CoA dehydrogenase / enoyl-CoA hydratase / 3-hydroxybutyryl-CoA epimerase: fadJ.
4. 3-Oxopalmitoyl-CoA <=> Tetradecanoyl-CoA + Acetyl-CoA. Tetradecanoyl-CoA + Acetyl-CoA <=> CoA + 3-Oxopalmitoyl-CoA (R03991, EC 2.3.1.16). Catalysed by acetyl-CoA acyltransferase: pcaF_2 (DSM43276_00518), fadA_1 (DSM43276_00530), pcaF_1 (DSM43276_00330), fadI_1 (DSM43276_00844), paaJ (DSM43276_01624), fadA_4 (DSM43276_03276).
5. Tetradecanoyl-CoA <=> trans-Tetradec-2-enoyl-CoA. Tetradecanoyl-CoA + FAD <=> trans-Tetradec-2-enoyl-CoA + FADH2 (R03990, EC 1.3.3.6, 1.3.8.7, 1.3.8.8). Catalysed by acyl-CoA oxidase: acrC_6; acyl-CoA dehydrogenase: acrC_1, mmgC_1, mmgC_3, mmgC_4, DSM43276_03303, acdA_8, mmgC_7, bbsG_2; long-chain-acyl-CoA dehydrogenase: mmgC_6.
6. trans-Tetradec-2-enoyl-CoA <=> (S)-3-Hydroxytetradecanoyl-CoA. (S)-3-Hydroxytetradecanoyl-CoA <=> trans-Tetradec-2-enoyl-CoA + H2O (R04740, EC 4.2.1.17). Catalysed by enoyl-CoA hydratase: echA8_3, echA8_4, DSM43276_03173; 3-hydroxyacyl-CoA dehydrogenase / enoyl-CoA hydratase / 3-hydroxybutyryl-CoA epimerase: fadJ.
7. (S)-3-Hydroxytetradecanoyl-CoA <=> 3-Oxotetradecanoyl-CoA. (S)-3-Hydroxytetradecanoyl-CoA + NAD+ <=> 3-Oxotetradecanoyl-CoA + NADH (R04739, EC 1.1.1.35). Catalysed by 3-hydroxyacyl-CoA dehydrogenase / enoyl-CoA hydratase / 3-hydroxybutyryl-CoA epimerase: fadJ.
8. 3-Oxotetradecanoyl-CoA <=> Lauroyl-CoA + Acetyl-CoA. Lauroyl-CoA + Acetyl-CoA <=> CoA + 3-Oxotetradecanoyl-CoA (R03858, EC 2.3.1.16). Catalysed by acetyl-CoA acyltransferase: pcaF_2, fadA_1, pcaF_1, fadI_1, paaJ, fadA_4.
9. Lauroyl-CoA <=> 2-trans-Dodecenoyl-CoA. Lauroyl-CoA + FAD <=> 2-trans-Dodecenoyl-CoA + FADH2 (R03857, EC 1.3.3.6, 1.3.8.7, 1.3.8.8). Catalysed by acyl-CoA oxidase: acrC_6; acyl-CoA dehydrogenase: acrC_1, mmgC_1, mmgC_3, mmgC_4, DSM43276_03303, acdA_8, mmgC_7, bbsG_2; long-chain-acyl-CoA dehydrogenase: mmgC_6.
10. 2-trans-Dodecenoyl-CoA <=> (S)-3-Hydroxydodecanoyl-CoA. (S)-3-Hydroxydodecanoyl-CoA <=> 2-trans-Dodecenoyl-CoA + H2O (R04170, EC 4.2.1.17). Catalysed by enoyl-CoA hydratase: echA8_3, echA8_4, DSM43276_03173; 3-hydroxyacyl-CoA dehydrogenase / enoyl-CoA hydratase / 3-hydroxybutyryl-CoA epimerase: fadJ.
11. (S)-3-Hydroxydodecanoyl-CoA <=> 3-Oxododecanoyl-CoA. (S)-3-Hydroxydodecanoyl-CoA + NAD+ <=> 3-Oxododecanoyl-CoA + NADH + H+ (R04741, EC 1.1.1.35). Catalysed by 3-hydroxyacyl-CoA dehydrogenase / enoyl-CoA hydratase / 3-hydroxybutyryl-CoA epimerase: fadJ.
12. 3-Oxododecanoyl-CoA <=> Decanoyl-CoA + Acetyl-CoA. Decanoyl-CoA + Acetyl-CoA <=> CoA + 3-Oxododecanoyl-CoA (R04742, EC 2.3.1.16). Catalysed by acetyl-CoA acyltransferase: pcaF_2, fadA_1, pcaF_1, fadI_1, paaJ, fadA_4.
13. Decanoyl-CoA <=> trans-Dec-2-enoyl-CoA. Decanoyl-CoA + FAD <=> trans-Dec-2-enoyl-CoA + FADH2 (R04754, EC 1.3.3.6, 1.3.8.7, 1.3.8.8). Catalysed by acyl-CoA oxidase: acrC_6; acyl-CoA dehydrogenase: acrC_1, mmgC_1, mmgC_3, mmgC_4, DSM43276_03303, acdA_8, mmgC_7, bbsG_2; long-chain-acyl-CoA dehydrogenase: mmgC_6.
14. trans-Dec-2-enoyl-CoA <=> (S)-Hydroxydecanoyl-CoA. (S)-Hydroxydecanoyl-CoA <=> trans-Dec-2-enoyl-CoA + H2O (R04744, EC 4.2.1.17). Catalysed by enoyl-CoA hydratase: echA8_3, echA8_4, DSM43276_03173; 3-hydroxyacyl-CoA dehydrogenase / enoyl-CoA hydratase / 3-hydroxybutyryl-CoA epimerase: fadJ.
15. (S)-Hydroxydecanoyl-CoA <=> 3-Oxodecanoyl-CoA. Reaction R04743. No gene is listed for this step.
16. 3-Oxodecanoyl-CoA <=> Octanoyl-CoA + Acetyl-CoA. Octanoyl-CoA + Acetyl-CoA <=> CoA + 3-Oxodecanoyl-CoA (R03778, EC 2.3.1.16). Catalysed by acetyl-CoA acyltransferase: pcaF_2, fadA_1, pcaF_1, fadI_1, paaJ, fadA_4.
17. Octanoyl-CoA <=> trans-Oct-2-enoyl-CoA. Octanoyl-CoA + FAD <=> trans-Oct-2-enoyl-CoA + FADH2 (R03777, EC 1.3.3.6, 1.3.8.7, 1.3.8.8). Catalysed by acyl-CoA oxidase: acrC_6; acyl-CoA dehydrogenase: acrC_1, mmgC_1, mmgC_3, mmgC_4, DSM43276_03303, acdA_8, mmgC_7, bbsG_2; long-chain-acyl-CoA dehydrogenase: mmgC_6.
18. trans-Oct-2-enoyl-CoA <=> (S)-3-Hydroxyoctanoyl-CoA. (S)-3-Hydroxyoctanoyl-CoA <=> trans-Oct-2-enoyl-CoA + H2O (R04746, EC 4.2.1.17). Catalysed by enoyl-CoA hydratase: echA8_3, echA8_4, DSM43276_03173; 3-hydroxyacyl-CoA dehydrogenase / enoyl-CoA hydratase / 3-hydroxybutyryl-CoA epimerase: fadJ.
19. (S)-3-Hydroxyoctanoyl-CoA <=> 3-Oxooctanoyl-CoA. (S)-3-Hydroxyoctanoyl-CoA + NAD+ <=> 3-Oxooctanoyl-CoA + NADH + H+ (R04745, EC 1.1.1.35). Catalysed by 3-hydroxyacyl-CoA dehydrogenase / enoyl-CoA hydratase / 3-hydroxybutyryl-CoA epimerase: fadJ.
20. 3-Oxooctanoyl-CoA <=> Hexanoyl-CoA + Acetyl-CoA. Hexanoyl-CoA + Acetyl-CoA <=> CoA + 3-Oxooctanoyl-CoA (R04747, EC 2.3.1.16). Catalysed by acetyl-CoA acyltransferase: pcaF_2, fadA_1, pcaF_1, fadI_1, paaJ, fadA_4.
21. Hexanoyl-CoA <=> trans-Hex-2-enoyl-CoA. Hexanoyl-CoA + FAD <=> trans-Hex-2-enoyl-CoA + FADH2 (R04751, EC 1.3.3.6, 1.3.8.7, 1.3.8.8). Catalysed by acyl-CoA oxidase: acrC_6; acyl-CoA dehydrogenase: acrC_1, mmgC_1, mmgC_3, mmgC_4, DSM43276_03303, acdA_8, mmgC_7, bbsG_2; long-chain-acyl-CoA dehydrogenase: mmgC_6.
22. trans-Hex-2-enoyl-CoA <=> (S)-Hydroxyhexanoyl-CoA. (S)-Hydroxyhexanoyl-CoA <=> trans-Hex-2-enoyl-CoA + H2O (R04749, EC 4.2.1.17). Catalysed by enoyl-CoA hydratase: echA8_3, echA8_4, DSM43276_03173; 3-hydroxyacyl-CoA dehydrogenase / enoyl-CoA hydratase / 3-hydroxybutyryl-CoA epimerase: fadJ.
23. (S)-Hydroxyhexanoyl-CoA <=> 3-Oxohexanoyl-CoA. (S)-Hydroxyhexanoyl-CoA + NAD+ <=> 3-Oxohexanoyl-CoA + NADH + H+ (R04748, EC 1.1.1.35). Catalysed by 3-hydroxyacyl-CoA dehydrogenase / enoyl-CoA hydratase / 3-hydroxybutyryl-CoA epimerase: fadJ.
24. 3-Oxohexanoyl-CoA <=> Butanoyl-CoA + Acetyl-CoA. Acetyl-CoA + Butanoyl-CoA <=> CoA + 3-Oxohexanoyl-CoA (R01177, EC 2.3.1.16, 2.3.1.9). Catalysed by acetyl-CoA C-acetyltransferase: pcaF_2, fadA_1, DSM43276_00700, fadA_2 (DSM43276_00714), fadA_3 (DSM43276_01060), DSM43276_01326, DSM43276_03620, DSM43276_04009, fadI_2 (DSM43276_04304); acetyl-CoA acyltransferase: pcaF_2, fadA_1, pcaF_1, fadI_1, paaJ, fadA_4.
25. Butanoyl-CoA <=> Crotonoyl-CoA. Butanoyl-CoA + FAD <=> FADH2 + Crotonoyl-CoA (R01175, EC 1.3.3.6, 1.3.8.7). Catalysed by acyl-CoA oxidase: acrC_6; acyl-CoA dehydrogenase: acrC_1, mmgC_1, mmgC_3, mmgC_4, DSM43276_03303, acdA_8, mmgC_7, bbsG_2.
26. Crotonoyl-CoA <=> (S)-3-Hydroxybutanoyl-CoA. (S)-3-Hydroxybutanoyl-CoA <=> Crotonoyl-CoA + H2O (R03026, EC 4.2.1.17). Catalysed by enoyl-CoA hydratase: echA8_3, echA8_4, DSM43276_03173; 3-hydroxyacyl-CoA dehydrogenase / enoyl-CoA hydratase / 3-hydroxybutyryl-CoA epimerase: fadJ.
27. (S)-3-Hydroxybutanoyl-CoA <=> Acetoacetyl-CoA. (S)-3-Hydroxybutanoyl-CoA + NAD+ <=> Acetoacetyl-CoA + NADH + H+ (R01975, EC 1.1.1.35). Catalysed by 3-hydroxyacyl-CoA dehydrogenase / enoyl-CoA hydratase / 3-hydroxybutyryl-CoA epimerase: fadJ.
28. Acetoacetyl-CoA <=> Acetyl-CoA. 2 Acetyl-CoA <=> CoA + Acetoacetyl-CoA (R00238, EC 2.3.1.16, 2.3.1.9). Catalysed by acetyl-CoA C-acetyltransferase: pcaF_2, fadA_1, DSM43276_00700, fadA_2, fadA_3, DSM43276_01326, DSM43276_03620, DSM43276_04009, fadI_2; acetyl-CoA acyltransferase: pcaF_2, fadA_1, pcaF_1, fadI_1, paaJ, fadA_4.

Citrate cycle (TCA cycle, Krebs cycle) (module M00009, complete in this genome)
1. Acetyl-CoA + Oxaloacetate <=> Citrate. Citrate + CoA <=> Acetyl-CoA + H2O + Oxaloacetate (R00351, EC 2.3.3.1, 2.3.3.5). Catalysed by citrate synthase: citA (DSM43276_00765), gltA2 (DSM43276_00779); 2-methylcitrate synthase: gltA (DSM43276_04450).
2. Citrate <=> Isocitrate. Citrate <=> cis-Aconitate + H2O (R01325, EC 4.2.1.3). Catalysed by aconitate hydratase A / 2-methylisocitrate dehydratase: acnA (DSM43276_02431). Then: Isocitrate <=> cis-Aconitate + H2O (R01900, EC 4.2.1.3). Catalysed by aconitate hydratase A / 2-methylisocitrate dehydratase: acnA. Alternatively: Citrate <=> Isocitrate (R01324, EC 4.2.1.3). Catalysed by aconitate hydratase A / 2-methylisocitrate dehydratase: acnA.
3. Isocitrate <=> 2-Oxoglutarate. Isocitrate + NADP+ <=> Oxalosuccinate + NADPH + H+ (R01899, EC 1.1.1.42). Catalysed by isocitrate dehydrogenase: icd (DSM43276_03483). Then: Oxalosuccinate <=> 2-Oxoglutarate + CO2 (R00268, EC 1.1.1.42). Catalysed by isocitrate dehydrogenase: icd. Alternatively: Isocitrate + NADP+ <=> 2-Oxoglutarate + CO2 + NADPH + H+ (R00267, EC 1.1.1.42). Catalysed by isocitrate dehydrogenase: icd.
4. 2-Oxoglutarate + Enzyme N6-(lipoyl)lysine => [Dihydrolipoyllysine-residue succinyltransferase] S-succinyldihydrolipoyllysine. 2-Oxoglutarate + Thiamin diphosphate <=> 3-Carboxy-1-hydroxypropyl-ThPP + CO2 (R00621, EC 1.2.4.2). Catalysed by multifunctional 2-oxoglutarate metabolism enzyme: kgd (DSM43276_01254). Then: 3-Carboxy-1-hydroxypropyl-ThPP + Enzyme N6-(lipoyl)lysine <=> [Dihydrolipoyllysine-residue succinyltransferase] S-succinyldihydrolipoyllysine + Thiamin diphosphate (R03316, EC 1.2.4.2). Catalysed by multifunctional 2-oxoglutarate metabolism enzyme: kgd. Alternatively: 2-Oxoglutarate + Enzyme N6-(lipoyl)lysine <=> [Dihydrolipoyllysine-residue succinyltransferase] S-succinyldihydrolipoyllysine + CO2 (R01700, EC 1.2.4.2). Catalysed by multifunctional 2-oxoglutarate metabolism enzyme: kgd.
5. [Dihydrolipoyllysine-residue succinyltransferase] S-succinyldihydrolipoyllysine => Succinyl-CoA + Enzyme N6-(dihydrolipoyl)lysine. Succinyl-CoA + Enzyme N6-(dihydrolipoyl)lysine <=> CoA + [Dihydrolipoyllysine-residue succinyltransferase] S-succinyldihydrolipoyllysine (R02570, EC 2.3.1.61). Catalysed by multifunctional 2-oxoglutarate metabolism enzyme: kgd.
6. Enzyme N6-(dihydrolipoyl)lysine <=> Enzyme N6-(lipoyl)lysine. Enzyme N6-(dihydrolipoyl)lysine + NAD+ <=> Enzyme N6-(lipoyl)lysine + NADH + H+ (R07618, EC 1.8.1.4). Catalysed by dihydrolipoyl dehydrogenase: lpdC (DSM43276_03969).
Alternative to steps 4-5: 2-Oxoglutarate <=> Succinyl-CoA. 2 Reduced ferredoxin + Succinyl-CoA + CO2 + 2 H+ <=> 2 Oxidized ferredoxin + 2-Oxoglutarate + CoA (R01197, EC 1.2.7.11, 1.2.7.3). Catalysed by 2-oxoglutarate/2-oxoacid ferredoxin oxidoreductase subunit alpha: korA (DSM43276_01455); 2-oxoglutarate/2-oxoacid ferredoxin oxidoreductase subunit beta: korB (DSM43276_01456).
7. Succinyl-CoA <=> Succinate. ATP + Succinate + CoA <=> ADP + Orthophosphate + Succinyl-CoA (R00405, EC 6.2.1.5). Catalysed by succinyl-CoA synthetase alpha subunit: sucD (DSM43276_00931); succinyl-CoA synthetase beta subunit: sucC (DSM43276_00930).
8. Succinate <=> Fumarate. Quinone + Succinate <=> Hydroquinone + Fumarate (R02164, EC 1.3.5.1). Catalysed by succinate dehydrogenase flavoprotein subunit: sdhA_1 (DSM43276_03473), sdhA_2 (DSM43276_04277); succinate dehydrogenase iron-sulfur subunit: sdhB (DSM43276_03474), frdB (DSM43276_04278); succinate dehydrogenase cytochrome b subunit: DSM43276_03471; succinate dehydrogenase membrane anchor subunit: DSM43276_03472.
9. Fumarate <=> (S)-Malate. (S)-Malate <=> Fumarate + H2O (R01082, EC 4.2.1.2). Catalysed by fumarate hydratase, class II: fumC (DSM43276_01111).
10. (S)-Malate <=> Oxaloacetate. (S)-Malate + Quinone <=> Oxaloacetate + Hydroquinone (R00361, EC 1.1.5.4). Catalysed by malate dehydrogenase (quinone): mqo_1 (DSM43276_02379), mqo_2 (DSM43276_02951).

Meromycolic acid biosynthesis, initiation and elongation FAS II (KasA) (module M00885, complete in this genome)
1. Acetyl-CoA <=> Malonyl-CoA. ATP + Acetyl-CoA + HCO3- <=> ADP + Orthophosphate + Malonyl-CoA (R00742, EC 6.4.1.2). Catalysed by acetyl-CoA carboxylase biotin carboxyl carrier protein: DSM43276_03366; acetyl-CoA/propionyl-CoA/long-chain acyl-CoA carboxylase, biotin carboxylase, biotin carboxyl carrier protein: accC (DSM43276_03438); acetyl-CoA/propionyl-CoA carboxylase carboxyl transferase subunit: accD6_1 (DSM43276_01632), accD6_2 (DSM43276_02531).
2. Malonyl-CoA + Acyl-carrier protein <=> Malonyl-[acyl-carrier protein]. Malonyl-CoA + Acyl-carrier protein <=> CoA + Malonyl-[acyl-carrier protein] (R01626, EC 2.3.1.39, 2.3.1.-). Catalysed by [acyl-carrier-protein] S-malonyltransferase: fabD_1 (DSM43276_01635), fabD_2 (DSM43276_02533); fatty acid synthase, bacteria type: DSM43276_01368.
3. Long-chain acyl-CoA + Malonyl-[acyl-carrier protein] => Long-chain 3-oxoacyl-[acyl-carrier protein]. Long-chain acyl-CoA + Malonyl-[acyl-carrier protein] <=> Long-chain 3-oxoacyl-[acyl-carrier protein] + CoA + CO2 (R13257, EC 2.3.1.301). Catalysed by mycobacterial beta-ketoacyl-[acyl-carrier protein] synthase III: fabH_1 (DSM43276_00997).
4. From the product of step 2: Long-chain acyl-[acyl-carrier protein] + Malonyl-[acyl-carrier protein] => Long-chain 3-oxoacyl-[acyl-carrier protein]. Long-chain acyl-[acyl-carrier protein] + Malonyl-[acyl-carrier protein] <=> Long-chain 3-oxoacyl-[acyl-carrier protein] + CO2 + Acyl-carrier protein (R13258, EC 2.3.1.293). Catalysed by meromycolic acid 3-oxoacyl-[acyl-carrier protein] synthase I: kasA_1 (DSM43276_01633), kasA_2 (DSM43276_04441).
5. Long-chain 3-oxoacyl-[acyl-carrier protein] => Long-chain (3R)-3-hydroxyacyl-[acyl-carrier protein]. Long-chain (3R)-3-hydroxyacyl-[acyl-carrier protein] + NADP+ <=> Long-chain 3-oxoacyl-[acyl-carrier protein] + NADPH + H+ (R13259, EC 1.1.1.-). Catalysed by meromycolic acid 3-oxoacyl-[acyl-carrier protein] reductase: fabG1 (DSM43276_02424).
6. Long-chain (3R)-3-hydroxyacyl-[acyl-carrier protein] => Long-chain trans-2-enoyl-[acyl-carrier protein]. Long-chain (3R)-3-hydroxyacyl-[acyl-carrier protein] <=> Long-chain trans-2-enoyl-[acyl-carrier protein] + H2O (R13260, EC 4.2.1.-). Catalysed by meromycolic acid (3R)-3-hydroxyacyl-[acyl-carrier protein] dehydratase HadA: DSM43276_03694; meromycolic acid (3R)-3-hydroxyacyl-[acyl-carrier protein] dehydratase HadB: DSM43276_03693; meromycolic acid (3R)-3-hydroxyacyl-[acyl-carrier protein] dehydratase HadAB: DSM43276_04606.
7. Long-chain trans-2-enoyl-[acyl-carrier protein] => Long-chain acyl-[acyl-carrier protein]. Long-chain acyl-[acyl-carrier protein] + NAD+ <=> Long-chain trans-2-enoyl-[acyl-carrier protein] + NADH + H+ (R13261, EC 1.3.1.118). Catalysed by meromycolic acid enoyl-[acyl-carrier protein] reductase: inhA_3 (DSM43276_02423).
8. From the product of step 2: Very-long-chain acyl-[acyl-carrier protein] + Malonyl-[acyl-carrier protein] => Very-long-chain 3-oxoacyl-[acyl-carrier protein]. Very-long-chain acyl-[acyl-carrier protein] + Malonyl-[acyl-carrier protein] <=> Very-long-chain 3-oxoacyl-[acyl-carrier protein] + CO2 + Acyl-carrier protein (R13262, EC 2.3.1.293). Catalysed by meromycolic acid 3-oxoacyl-[acyl-carrier protein] synthase I: kasA_1, kasA_2.
9. Very-long-chain 3-oxoacyl-[acyl-carrier protein] => Very-long-chain (3R)-3-hydroxyacyl-[acyl-carrier protein]. Very-long-chain (3R)-3-hydroxyacyl-[acyl-carrier protein] + NADP+ <=> Very-long-chain 3-oxoacyl-[acyl-carrier protein] + NADPH + H+ (R13263, EC 1.1.1.-). Catalysed by meromycolic acid 3-oxoacyl-[acyl-carrier protein] reductase: fabG1.
10. Very-long-chain (3R)-3-hydroxyacyl-[acyl-carrier protein] => Very-long-chain trans-2-enoyl-[acyl-carrier protein]. Very-long-chain (3R)-3-hydroxyacyl-[acyl-carrier protein] <=> Very-long-chain trans-2-enoyl-[acyl-carrier protein] + H2O (R13264, EC 4.2.1.-). Catalysed by meromycolic acid (3R)-3-hydroxyacyl-[acyl-carrier protein] dehydratase HadA: DSM43276_03694; meromycolic acid (3R)-3-hydroxyacyl-[acyl-carrier protein] dehydratase HadB: DSM43276_03693; meromycolic acid (3R)-3-hydroxyacyl-[acyl-carrier protein] dehydratase HadAB: DSM43276_04606.
11. Very-long-chain trans-2-enoyl-[acyl-carrier protein] => Very-long-chain acyl-[acyl-carrier protein]. Very-long-chain acyl-[acyl-carrier protein] + NAD+ <=> Very-long-chain trans-2-enoyl-[acyl-carrier protein] + NADH + H+ (R13265, EC 1.3.1.118). Catalysed by meromycolic acid enoyl-[acyl-carrier protein] reductase: inhA_3.
12. From the product of step 2: Ultra-long-chain mono-unsaturated acyl-[acyl-carrier protein] + Malonyl-[acyl-carrier protein] <=> Ultra-long-chain mono-unsaturated 3-oxo-fatty acyl-[acyl-carrier protein]. Ultra-long-chain mono-unsaturated acyl-[acyl-carrier protein] + Malonyl-[acyl-carrier protein] <=> Ultra-long-chain mono-unsaturated 3-oxo-fatty acyl-[acyl-carrier protein] + CO2 + Acyl-carrier protein (R13266, EC 2.3.1.293). Catalysed by meromycolic acid 3-oxoacyl-[acyl-carrier protein] synthase I: kasA_1, kasA_2.
13. Ultra-long-chain mono-unsaturated 3-oxo-fatty acyl-[acyl-carrier protein] <=> Ultra-long-chain mono-unsaturated (3R)-3-hydroxyacyl-[acyl-carrier protein]. Ultra-long-chain mono-unsaturated (3R)-3-hydroxyacyl-[acyl-carrier protein] + NADP+ <=> Ultra-long-chain mono-unsaturated 3-oxo-fatty acyl-[acyl-carrier protein] + NADPH + H+ (R13267, EC 1.1.1.-). Catalysed by meromycolic acid 3-oxoacyl-[acyl-carrier protein] reductase: fabG1.
14. Ultra-long-chain mono-unsaturated (3R)-3-hydroxyacyl-[acyl-carrier protein] <=> Ultra-long-chain mono-unsaturated trans-2-enoyl-[acyl-carrier protein]. Ultra-long-chain mono-unsaturated (3R)-3-hydroxyacyl-[acyl-carrier protein] <=> Ultra-long-chain mono-unsaturated trans-2-enoyl-[acyl-carrier protein] + H2O (R13268, EC 4.2.1.-). Catalysed by meromycolic acid (3R)-3-hydroxyacyl-[acyl-carrier protein] dehydratase HadA: DSM43276_03694; meromycolic acid (3R)-3-hydroxyacyl-[acyl-carrier protein] dehydratase HadB: DSM43276_03693; meromycolic acid (3R)-3-hydroxyacyl-[acyl-carrier protein] dehydratase HadAB: DSM43276_04606.
15. Ultra-long-chain mono-unsaturated trans-2-enoyl-[acyl-carrier protein] <=> Ultra-long-chain mono-unsaturated acyl-[acyl-carrier protein]. Ultra-long-chain mono-unsaturated acyl-[acyl-carrier protein] + NAD+ <=> Ultra-long-chain mono-unsaturated trans-2-enoyl-[acyl-carrier protein] + NADH + H+ (R13269, EC 1.3.1.118). Catalysed by meromycolic acid enoyl-[acyl-carrier protein] reductase: inhA_3.

Tetrahydrofolate biosynthesis, GTP => THF (module M00126, complete in this genome)
1. GTP <=> Formamidopyrimidine nucleoside triphosphate. GTP + H2O <=> Formamidopyrimidine nucleoside triphosphate (R00428, EC 3.5.4.16). Catalysed by GTP cyclohydrolase IA: folE_1 (DSM43276_00443), folE_2 (DSM43276_02856).
2. Formamidopyrimidine nucleoside triphosphate <=> 2,5-Diaminopyrimidine nucleoside triphosphate. Formamidopyrimidine nucleoside triphosphate + H2O <=> 2,5-Diaminopyrimidine nucleoside triphosphate + Formate (R05046, EC 3.5.4.16). Catalysed by GTP cyclohydrolase IA: folE_1, folE_2.
3. 2,5-Diaminopyrimidine nucleoside triphosphate <=> 2,5-Diamino-6-(5'-triphosphoryl-3',4'-trihydroxy-2'-oxopentyl)-amino-4-oxopyrimidine (R05048, EC 3.5.4.16). Catalysed by GTP cyclohydrolase IA: folE_1, folE_2.
4. 2,5-Diamino-6-(5'-triphosphoryl-3',4'-trihydroxy-2'-oxopentyl)-amino-4-oxopyrimidine <=> 7,8-Dihydroneopterin 3'-triphosphate. 7,8-Dihydroneopterin 3'-triphosphate + H2O <=> 2,5-Diamino-6-(5'-triphosphoryl-3',4'-trihydroxy-2'-oxopentyl)-amino-4-oxopyrimidine (R04639, EC 3.5.4.16). Catalysed by GTP cyclohydrolase IA: folE_1, folE_2.
5. 7,8-Dihydroneopterin 3'-triphosphate <=> Dihydroneopterin phosphate. Reaction R04638. No gene is listed for this step.
6. Dihydroneopterin phosphate <=> 7,8-Dihydroneopterin. Reaction R04621. No gene is listed for this step.
Alternative to steps 5-6: 7,8-Dihydroneopterin 3'-triphosphate <=> 7,8-Dihydroneopterin. 7,8-Dihydroneopterin 3'-triphosphate + 3 H2O <=> 7,8-Dihydroneopterin + 3 Orthophosphate (R04620, EC 3.1.3.1). Catalysed by alkaline phosphatase: phoA (DSM43276_00066); alkaline phosphatase D: phoD (DSM43276_03544), precursor.
7. 7,8-Dihydroneopterin <=> 6-(Hydroxymethyl)-7,8-dihydropterin. 7,8-Dihydroneopterin <=> Glycolaldehyde + 6-(Hydroxymethyl)-7,8-dihydropterin (R03504, EC 4.1.2.25). Catalysed by 7,8-dihydroneopterin aldolase/epimerase/oxygenase: folB (DSM43276_00445).
8. 6-(Hydroxymethyl)-7,8-dihydropterin <=> 6-Hydroxymethyl-7,8-dihydropterin diphosphate. ATP + 6-(Hydroxymethyl)-7,8-dihydropterin <=> AMP + 6-Hydroxymethyl-7,8-dihydropterin diphosphate (R03503, EC 2.7.6.3). Catalysed by 2-amino-4-hydroxy-6-hydroxymethyldihydropteridine diphosphokinase: folK (DSM43276_00446).
9. From the product of step 7: 6-(Hydroxymethyl)-7,8-dihydropterin <=> Dihydropteroate. 6-(Hydroxymethyl)-7,8-dihydropterin + 4-Aminobenzoate <=> Dihydropteroate + H2O (R03066, EC 2.5.1.15). Catalysed by dihydropteroate synthase: folP1 (DSM43276_00444).
10. From the product of step 8: 6-Hydroxymethyl-7,8-dihydropterin diphosphate <=> Dihydropteroate. 6-Hydroxymethyl-7,8-dihydropterin diphosphate + 4-Aminobenzoate <=> Diphosphate + Dihydropteroate (R03067, EC 2.5.1.15). Catalysed by dihydropteroate synthase: folP1.
11. Dihydropteroate <=> Dihydrofolate. ATP + Dihydropteroate + L-Glutamate <=> ADP + Orthophosphate + Dihydrofolate (R02237, EC 6.3.2.12, 6.3.2.17). Catalysed by dihydrofolate synthase / folylpolyglutamate synthase: fgs (DSM43276_01465).
12. Dihydrofolate <=> Tetrahydrofolate. Tetrahydrofolate + NAD+ <=> Dihydrofolate + NADH + H+ (R00936, EC 1.5.1.3). Catalysed by dihydrofolate reductase: folA (DSM43276_02878). Alternatively: Tetrahydrofolate + NADP+ <=> Dihydrofolate + NADPH + H+ (R00939, EC 1.5.1.3). Catalysed by dihydrofolate reductase: folA.
